CP061335 (sDiegoMart/coralme): Lipopolysaccharide Biosynthesis / Recycling
Organism: an organism or community that the file does not name
14 reactions and 16 genes.
The model file names no subsystems; reactions are grouped by the subsystem or pathway that their identifiers have in BiGG, VMH, KEGG or MetaCyc, so a group may be only a fragment of its pathway.

1. Sedoheptulose 7-phosphate isomerase (S7PI), EC 5.3.1.28
   Sedoheptulose 7-phosphate => D-Glycero-D-manno-heptose 7-phosphate  (cytosol)
   Genes: G_PA14_57500 [ICJ54_22910]

2. D-glycero-D-manno-heptose 7-phosphate kinase (GMHEPK), EC 2.7.1.167, 2.7.7.70
   ATP + D-Glycero-D-manno-heptose 7-phosphate => ADP + H+ + D-Glycero-D-manno-heptose 1,7-bisphosphate  (cytosol)
   Genes: G_PA14_66060 [ICJ54_25295]

3. D-glycero-D-manno-heptose 1,7-bisphosphate phosphatase (GMHEPPA), EC 3.1.3.82, 3.1.3.83
   H2O + D-Glycero-D-manno-heptose 1,7-bisphosphate => Phosphate + D-Glycero-D-manno-heptose 1-phosphate  (cytosol)
   Genes: G_PA14_00070 [ICJ54_02020]

4. D-glycero-D-manno-hepose 1-phosphate adenyltransferase (GMHEPAT), EC 2.7.7.70, 2.7.1.167
   ATP + H+ + D-Glycero-D-manno-heptose 1-phosphate => Diphosphate + ADP-D-glycero-D-manno-heptose  (cytosol)
   Genes: G_PA14_66060 [ICJ54_25295]

5. ADP-D-glycero-D-manno-heptose epimerase (AGMHE), EC 5.1.3.20
   ADP-D-glycero-D-manno-heptose => ADP-L-glycero-D-manno-heptose  (cytosol)
   Genes: G_PA14_20890 [PA14_20890]

6. Undecaprenyl phosphate transport (cytoplasm to periplasm) (UDCPPtppi)
   Undecaprenyl phosphate [periplasm] => Undecaprenyl phosphate [cytosol]

7. UDP-3-O-acetylglucosamine deacetylase (UHGADA), EC 3.5.1.108
   H2O + PA_u3aga => Acetate + UDP-3-O-(3-hydroxytetradecanoyl)-D-glucosamine  (cytosol)
   Genes: G_PA14_57260 [ICJ54_22810]

8. UDP-3-O-(3-hydroxymyristoyl)glucosamine acyltransferase (U23GAAT), EC 2.3.1.191
   (R)-3-Hydroxytetradecanoyl-[acyl-carrier protein] + UDP-3-O-(3-hydroxytetradecanoyl)-D-glucosamine => H+ + Acyl carrier protein + UDP-2,3-bis(3-hydroxytetradecanoyl)glucosamine  (cytosol)
   Genes: G_PA14_17180 [ICJ54_07825]

9. Lipid A disaccaride synthase (LPADSS), EC 2.4.1.182
   2,3-Bis(3-hydroxytetradecanoyl)-beta-D-glucosaminyl 1-phosphate + UDP-2,3-bis(3-hydroxytetradecanoyl)glucosamine => H+ + UDP + Lipid A Disaccharide  (cytosol)
   Genes: G_PA14_17220 [ICJ54_07840]

10. UDP-sugar hydrolase (USHD), EC 3.6.1.54
   H2O + UDP-2,3-bis(3-hydroxytetradecanoyl)glucosamine => 2 H+ + UMP + 2,3-Bis(3-hydroxytetradecanoyl)-beta-D-glucosaminyl 1-phosphate  (cytosol)
   Genes: G_PA14_41400 [ICJ54_16515]

11. 3-deoxy -D-manno-octulosonic -acid 8-phosphate synthase (KDOPS), EC 2.5.1.55
   H2O + D-Arabinose 5-phosphate + Phosphoenolpyruvate => Phosphate + 3-Deoxy-D-manno-octulosonate 8-phosphate  (cytosol)
   Genes: G_PA14_17310 [ICJ54_07870]

12. 3-deoxy-manno-octulosonate-8-phosphatase (KDOPP), EC 3.1.3.45
   H2O + 3-Deoxy-D-manno-octulosonate 8-phosphate => Phosphate + 3-Deoxy-D-manno-2-octulosonate  (cytosol)
   Genes: G_PA14_57900 [ICJ54_06795]

13. 3-deoxy-manno-octulosonate cytidylyltransferase (KDOCT2), EC 2.7.7.38
   CTP + 3-Deoxy-D-manno-2-octulosonate => Diphosphate + CMP-3-deoxy-D-manno-octulosonate  (cytosol)
   Genes: G_PA14_25530 [ICJ54_09300]

14. KDO(2)-lipid IV A transport via ABC system (periplasm to extracellular) (K2L4Aabctex), EC 3.6.3.-
   ATP [cytosol] + H2O [cytosol] + Pseudomonas aeruginosa KDO2-lipidA [periplasm] => ADP [cytosol] + Phosphate [cytosol] + H+ [cytosol] + Pseudomonas aeruginosa KDO2-lipidA [extracellular space]
   Genes: G_PA14_14510 [ICJ54_06920] and G_PA14_14500 [ICJ54_06915] and G_PA14_57930 [ICJ54_06780] and G_PA14_57920 [ICJ54_06785] and G_PA14_07770 [ICJ54_03965]

Genes: G_PA14_20890, G_PA14_66060, G_PA14_00070, G_PA14_17220, G_PA14_57500, G_PA14_17180, G_PA14_57260, G_PA14_41400, G_PA14_17310, G_PA14_57900, G_PA14_25530, G_PA14_14510, G_PA14_14500, G_PA14_57930, G_PA14_57920, G_PA14_07770